1496.32583.PATRIC.KEGGprot.bhi (csbl/cdifficile_diet_interactions): Amino sugar and nucleotide sugar metabolism
Organism: an organism or community that the file does not name
19 reactions and 20 genes.
The model file names no subsystems; reactions are grouped by the subsystem or pathway that their identifiers have in BiGG, VMH, KEGG or MetaCyc, so a group may be only a fragment of its pathway.
Gene identifiers with a prefix, such as cdf:CD630_34020, appear to be sequence matches in KEGG and can belong to other species.

1. UDP-N-acetylmuramate:NADP+ oxidoreductase, EC 1.1.1.158, 1.3.1.98
   UDP-MurNAc + NADP <=> UDP-N-acetylglucosamine enolpyruvate + NADPH + H+  (cytosol)
   Genes: cdf:CD630_34020

2. UDP-N-acetylmuramate:NADP+ oxidoreductase, EC 1.1.1.158, 1.3.1.98
   UDP-MurNAc + NAD <=> NADH + H+ + UDP-N-acetylglucosamine enolpyruvate  (cytosol)
   Genes: cdf:CD630_34020

3. Protein-N(pai)-phosphohistidine:sugar N(pai)-phosphotransferase, EC 2.7.1.69
   N-Acetylmuramate + Protein N-pros-phosphohistidine <=> 2-acetamido-3-O-[(1R)-1-carboxylatoethyl]-2-deoxy-6-O-phosphonato-beta-D-glucopyranose + Protein histidine  (cytosol)
   Genes: cdf:CD630_30270

4. rxn02974, EC 1.-.-.-, 1.1.1.342
   CDP-4-dehydro-3,6-dideoxy-D-glucose + NADPH + H+ <=> CDPparatose + NADP  (cytosol)
   Genes: sgy:Sgly_2642

5. CDP-4-dehydro-3,6-dideoxy-D-glucose:NAD+ 3-oxydoreductase, EC 1.17.1.1
   CDP-4-dehydro-3,6-dideoxy-D-glucose + H2O + NAD <=> CDP-4-dehydro-6-deoxy-D-glucose + NADH + H+  (cytosol)
   Genes: ype:YPO3116

6. CDP-4-dehydro-3,6-dideoxy-D-glucose:NADP+ 3-oxydoreductase, EC 1.17.1.1
   H2O + NADP + CDP-4-dehydro-3,6-dideoxy-D-glucose <=> NADPH + H+ + CDP-4-dehydro-6-deoxy-D-glucose  (cytosol)
   Genes: ype:YPO3116

7. Atp:D-Glucosamine 6-Phosphotransferase, EC 2.7.1.1, 2.7.1.8
   GLUM + ATP <=> ADP + H+ + D-Glucosamine phosphate  (cytosol)
   Genes: soh:D1869_12900

8. Phosphoglucosamine Mutase, EC 5.4.2.10
   D-Glucosamine phosphate <=> D-Glucosamine1-phosphate  (cytosol)
   Genes: cdf:CD630_01190

9. Glucosamine-1-Phosphate N-Acetyltransferase, EC 2.3.1.157
   Acetyl-CoA + D-Glucosamine1-phosphate => CoA + H+ + N-Acetyl-D-glucosamine1-phosphate  (cytosol)
   Genes: cdf:CD630_35150

10. Udp-N-Acetylglucosamine Diphosphorylase, EC 2.7.7.23
   N-Acetyl-D-glucosamine1-phosphate + UTP <=> PPi + UDP-N-acetylglucosamine  (cytosol)
   Genes: cdf:CD630_35150

11. Udp-N-Acetylglucosamine Hydro-Lyase (Inverting; Udp-2-Acetamido-2,6-Dideoxy-Beta-L-Arabino-Hexos-4-Ulose-Forming), EC 4.2.1.115
   UDP-N-acetylglucosamine => UDP-2-acetamido-2,6-dideoxy-beta-L-arabino-4-hexulose + H2O  (cytosol)
   Genes: gah:GAH_01467

12. UDP-N-acetyl-D-glucosamine 2-epimerase, EC 5.1.3.14
   UDP-N-acetylglucosamine <=> UDP-N-acetyl-D-mannosamine  (cytosol)
   Genes: cdc:CD196_0909

13. Phosphoenolpyruvate:Udp-N-Acetyl-D-Glucosamine 1-Carboxyvinyl-Transferase, EC 2.5.1.7
   UDP-N-acetylglucosamine + Phosphoenolpyruvate => UDP-N-acetylglucosamine enolpyruvate + Phosphate  (cytosol)
   Genes: pdc:CDIF630_00239

14. N-Acetyl-D-glucosamine-6-phosphate amidohydrolase, EC 3.5.1.25
   N-Acetyl-D-glucosamine 6-phosphate + H2O <=> Acetate + D-Glucosamine phosphate  (cytosol)
   Genes: cdf:CD630_10100 or soh:D1869_13785 or btf:YBT020_10425 or crs:FQB35_08560 or tto:Thethe_02000

15. Glucosamine-Phosphate N-Acetyltransferase, EC 2.3.1.4
   Acetyl-CoA + D-Glucosamine phosphate => CoA + H+ + N-Acetyl-D-glucosamine 6-phosphate  (cytosol)
   Genes: nic:DSQ20_03005

16. N-Acetyl-D-glucosamine 6-phosphate 2-epimerase, EC 5.1.3.9
   N-Acetyl-D-glucosamine 6-phosphate <=> N-Acetylmannosamine 6-phosphate  (cytosol)
   Genes: cdf:CD630_22410

17. D-Glucosamine-6-Phosphate Aminohydrolase (Ketol Isomerizing), EC 3.5.99.6
   H2O + D-Glucosamine phosphate <=> NH3 + 6-O-phosphonato-beta-D-fructofuranose  (cytosol)
   Genes: cdc:CD196_0887

18. chitobiose N-acetylglucosaminohydrolase, EC 3.2.1.52
   Chitobiose + H2O <=> 2 N-Acetyl-beta-D-glucosamine  (cytosol)
   Genes: rmr:Rmar_0925

19. N-Acetylneuraminate pyruvate-lyase (N-acetyl-D-mannosamine-forming), EC 4.1.3.3
   5-acetamido-3,5-dideoxy-D-glycero-beta-D-galacto-non-2-ulopyranosonate <=> N-Acetyl-D-mannosamine + Pyruvate  (cytosol)
   Genes: cdf:CD630_22400

Genes: cdf:CD630_34020, cdf:CD630_01190, cdf:CD630_10100, soh:D1869_13785, btf:YBT020_10425, crs:FQB35_08560, tto:Thethe_02000, cdf:CD630_30270, gah:GAH_01467, sgy:Sgly_2642, cdf:CD630_35150, ype:YPO3116, soh:D1869_12900, rmr:Rmar_0925, cdc:CD196_0909, pdc:CDIF630_00239, nic:DSQ20_03005, cdc:CD196_0887, cdf:CD630_22410, cdf:CD630_22400